Lysine biosynthesis in Chlamydia trachomatis serovar L2 (strain 434/Bu / ATCC VR-902B)
Subsystem of Path2Models BMID000000141194, a genome-scale metabolic model of Chlamydia trachomatis serovar L2 (strain 434/Bu / ATCC VR-902B). It holds 12 reactions and 16 genes.
The model assigns no subsystems; reactions are grouped by the KEGG pathway of their KEGG reaction, so a group may be only a fragment of its pathway. Arrows are two-way because the pipeline did not curate directions.

1. ATP:L-aspartate 4-phosphotransferase, EC 2.7.2.4
   ATP + L-aspartate(1-) <=> 4-phosphonato-L-aspartic acid(2-) + ADP  (intracellular)
   Genes: CTL0616 or MetaCyc_GJU4_383_MONOMER or MetaCyc_GJU4_713_MONOMER
   KEGG R00480

2. L-Aspartate-4-semialdehyde:NADP+ oxidoreductase (phosphorylating), EC 1.2.1.11
   H(+) + 4-phosphonato-L-aspartic acid(2-) + NADPH <=> L-aspartate 4-semialdehyde + NADP(+) + phosphate  (intracellular)
   Genes: CTL0617 or MetaCyc_GJU4_384_MONOMER
   KEGG R02291

3. L-aspartate-4-semialdehyde hydro-lyase [adding pyruvate and cyclizing; (2S,4S)-4-hydroxy-2,3,4,5-tetrahydrodipicolinate-forming], EC 4.3.3.-, 4.3.3.7
   pyruvate + L-aspartate 4-semialdehyde <=> H(+) + H2O + (4S)-4-hydroxy-2,3,4,5-tetrahydro-(2S)-dipicolinate  (intracellular)
   Genes: CTL0615 or MetaCyc_GJU4_382_MONOMER
   KEGG R10147

4. L-homoserine:NADP+ oxidoreductase, EC 1.1.1.3
   H(+) + L-aspartate 4-semialdehyde + NADPH <=> L-homoserine zwitterion + NADP(+)  (intracellular)
   Genes: MetaCyc_GJU4_383_MONOMER
   KEGG R01775

5. 2,3,4,5-Tetrahydrodipicolinate:NADP+ oxidoreductase, EC 1.3.1.26
   H(+) + NADPH + (S)-2,3-dihydrodipicolinate <=> (S)-2,3,4,5-tetrahydrodipicolinate(2-) + NADP(+)  (intracellular)
   Genes: CTL0618
   KEGG R04199

6. LL-2,6-diaminoheptanedioate:2-oxoglutarate aminotransferase, EC 2.6.1.83
   H(+) + H2O + (S)-2,3,4,5-tetrahydrodipicolinate(2-) + L-glutamate <=> 2-oxoglutarate + (2S,6S)-2,6-diaminopimelic acid dizwitterion  (intracellular)
   Genes: CTL0646 or MetaCyc_GJU4_412_MONOMER
   KEGG R07613

7. LL-2,6-Diaminoheptanedioate 2-epimerase, EC 5.1.1.7
   (2S,6S)-2,6-diaminopimelic acid dizwitterion <=> meso-2,6-diaminopimelic acid dizwitterion  (intracellular)
   Genes: CTL0689 or MetaCyc_GJU4_456_MONOMER
   KEGG R02735

8. UDP-N-acetylmuramoyl-L-alanyl-D-glutamate:(L)-meso-2,6-diaminoheptanedioate gamma-ligase (ADP-forming), EC 6.3.2.13
   H(+) + UDP-N-acetylmuramoyl-L-alanyl-D-gamma-glutamyl-meso-2,6-diaminoheptanedioate(4-) + ADP + phosphate <=> ATP + meso-2,6-diaminopimelic acid dizwitterion + UDP-N-acetylmuramoyl-L-alanyl-D-glutamate(4-)  (intracellular)
   Genes: CTL0521 or MetaCyc_GJU4_283_MONOMER
   KEGG R02788

9. meso-2,6-diaminoheptanedioate carboxy-lyase (L-lysine-forming), EC 4.1.1.20
   H(+) + meso-2,6-diaminopimelic acid dizwitterion <=> CO(2) + L-lysinium(1+)  (intracellular)
   KEGG R00451

10. 2,3,4,5-Tetrahydrodipicolinate:NAD+ oxidoreductase, EC 1.3.1.26
   H(+) + NADH(2-) + (S)-2,3-dihydrodipicolinate <=> (S)-2,3,4,5-tetrahydrodipicolinate(2-) + NAD(+)  (intracellular)
   Genes: CTL0618
   KEGG R04198

11. R04336, EC 3.5.99.-
   H(+) + H2O + (S)-2,3,4,5-tetrahydrodipicolinate(2-) <=> (S)-2-amino-6-oxopimelate  (intracellular)
   KEGG R04336

12. UDP-N-acetylmuramoyl-L-alanyl-D-glutamyl-meso-2,6-diaminoheptanedioate:D-alanyl-D-alanine ligase(ADP-forming), EC 6.3.2.10, 6.3.2.15
   H(+) + UDP-N-acetylmuramoyl-L-alanyl-D-glutamyl-6-carboxy-L-lysyl-D-alanyl-D-alanine + ADP + phosphate <=> UDP-N-acetylmuramoyl-L-alanyl-D-gamma-glutamyl-meso-2,6-diaminoheptanedioate(4-) + ATP + D-alanyl-D-alanine  (intracellular)
   Genes: CTL0125 or MetaCyc_GJU4_805_MONOMER
   KEGG R04617

Genes: CTL0616, MetaCyc_GJU4_383_MONOMER, MetaCyc_GJU4_713_MONOMER, CTL0617, MetaCyc_GJU4_384_MONOMER, CTL0646, MetaCyc_GJU4_412_MONOMER, CTL0125, MetaCyc_GJU4_805_MONOMER, CTL0615, MetaCyc_GJU4_382_MONOMER, CTL0618, CTL0689, MetaCyc_GJU4_456_MONOMER, CTL0521, MetaCyc_GJU4_283_MONOMER